A KEGG organism pathway
Organism: Bacillus anthracis A0248 (Prokaryotes > Bacteria > Bacilli > Bacillus) (part 2 of 3)
The steps and any description are KEGG's general ones. This genome's genes are matched to them by orthology.

Reaction sequence 17:
Step 3: (S)-4-Amino-5-oxopentanoate <=> 5-Aminolevulinate. Reaction R02272 (hemL1, hemL2), as in step 2 of reaction sequence 6.
Step 4: 5-Aminolevulinate <=> Porphobilinogen. Reaction R00036 (hemB), as in step 3 of reaction sequence 6.
Step 5: Porphobilinogen <=> Hydroxymethylbilane. Reaction R00084 (hemC), as in step 4 of reaction sequence 6.
Step 6: Hydroxymethylbilane <=> Uroporphyrinogen III. Reaction R03165 (hemD, BAA_2209), as in step 5 of reaction sequence 6.
Step 7: Uroporphyrinogen III <=> Coproporphyrinogen III. Uroporphyrinogen III <=> Coproporphyrinogen III + 4 CO2 (R03197, EC 4.1.1.37). Catalysed by uroporphyrinogen decarboxylase: hemE (BAA_1159).
Step 8: Coproporphyrinogen III <=> Protoporphyrinogen IX. Coproporphyrinogen III + 2 S-Adenosyl-L-methionine <=> Protoporphyrinogen IX + 2 CO2 + 2 L-Methionine + 2 5'-Deoxyadenosine (R06895, EC 1.3.98.3). Catalysed by oxygen-independent coproporphyrinogen III oxidase: BAA_0980, hemN (BAA_4561).
Step 9: Protoporphyrinogen IX <=> Protoporphyrin. Protoporphyrinogen IX + 3 Oxygen <=> Protoporphyrin + 3 Hydrogen peroxide (R03222, EC 1.3.3.4). Catalysed by protoporphyrinogen/coproporphyrinogen III oxidase: hemY1 (BAA_1161), hemY2 (BAA_2477).
Step 10: Protoporphyrin <=> Heme. Protoporphyrin + Fe2+ <=> Heme + 2 H+ (R00310, EC 4.98.1.1). Catalysed by protoporphyrin/coproporphyrin ferrochelatase: hemH1 (BAA_1160), hemH2 (BAA_1240).

Reaction sequence 18:
Step 1: 3-Dehydroshikimate <=> 3,4-Dihydroxybenzoate. 3-Dehydroshikimate <=> 3,4-Dihydroxybenzoate + H2O (R01627, EC 4.2.1.118). Catalysed by 3-dehydroshikimate dehydratase: asbF (BAA_2054).
Step 2: 3,4-Dihydroxybenzoate => (3,4-Dihydroxybenzoyl)adenylate. ATP + 3,4-Dihydroxybenzoate <=> Diphosphate + (3,4-Dihydroxybenzoyl)adenylate (R12576, EC 6.2.1.62). Catalysed by 3,4-dihydroxybenzoate---[aryl-carrier protein] ligase: asbC (BAA_2051).
Step 3: (3,4-Dihydroxybenzoyl)adenylate => 3,4-Dihydroxybenzoyl-[aryl-carrier protein]. (3,4-Dihydroxybenzoyl)adenylate + Aryl-carrier protein <=> AMP + 3,4-Dihydroxybenzoyl-[aryl-carrier protein] (R12577, EC 6.2.1.62). Catalysed by 3,4-dihydroxybenzoate---[aryl-carrier protein] ligase: asbC.
Step 4: New starting compound: Spermidine + Citrate => N-Citryl-spermidine. Spermidine + Citrate + ATP <=> N-Citryl-spermidine + AMP + Diphosphate (R12596, EC 6.3.2.-). Catalysed by spermidine-citrate ligase: asbA (BAA_2049).
Step 5: N-Citryl-spermidine => N8,N'8-Citryl-bis(spermidine). N-Citryl-spermidine + Spermidine + ATP <=> N8,N'8-Citryl-bis(spermidine) + AMP + Diphosphate (R12598, EC 6.3.2.-). Catalysed by 3,4-dihydroxybenzoyl-citryl-spermidine/N-citryl-spermidine--spermidine ligase: asbB (BAA_2050).
Step 6: N8,N'8-Citryl-bis(spermidine) => N1-(3,4-Dihydroxybenzoyl)-N8,N'8-citryl-bis(spermidine). N8,N'8-Citryl-bis(spermidine) + 3,4-Dihydroxybenzoyl-[aryl-carrier protein] <=> N1-(3,4-Dihydroxybenzoyl)-N8,N'8-citryl-bis(spermidine) + Aryl-carrier protein (R12600). Catalysed by petrobactin synthase: asbE (BAA_2053).
Step 7: From the product of step 4: N-Citryl-spermidine + 3,4-Dihydroxybenzoyl-[aryl-carrier protein] => N1-(3,4-Dihydroxybenzoyl)-N8-citryl spermidine. N-Citryl-spermidine + 3,4-Dihydroxybenzoyl-[aryl-carrier protein] <=> N1-(3,4-Dihydroxybenzoyl)-N8-citryl spermidine + Aryl-carrier protein (R12597). Catalysed by petrobactin synthase: asbE.
Step 8: N1-(3,4-Dihydroxybenzoyl)-N8-citryl spermidine => N1-(3,4-Dihydroxybenzoyl)-N8,N'8-citryl-bis(spermidine). N1-(3,4-Dihydroxybenzoyl)-N8-citryl spermidine + Spermidine + ATP <=> N1-(3,4-Dihydroxybenzoyl)-N8,N'8-citryl-bis(spermidine) + AMP + Diphosphate (R12599, EC 6.3.2.-). Catalysed by 3,4-dihydroxybenzoyl-citryl-spermidine/N-citryl-spermidine--spermidine ligase: asbB.
Step 9: N1-(3,4-Dihydroxybenzoyl)-N8,N'8-citryl-bis(spermidine) => Petrobactin. N1-(3,4-Dihydroxybenzoyl)-N8,N'8-citryl-bis(spermidine) + 3,4-Dihydroxybenzoyl-[aryl-carrier protein] <=> Petrobactin + Aryl-carrier protein (R12601). Catalysed by petrobactin synthase: asbE.

Reaction sequence 19 (genes listed for only part of it):
Step 1: Ammonia <=> L-Glutamine. ATP + L-Glutamate + Ammonia <=> ADP + Orthophosphate + L-Glutamine (R00253, EC 6.3.1.2). Catalysed by glutamine synthetase: glnA (BAA_3856).
Step 2: L-Glutamine <=> Carbamoyl phosphate. 2 ATP + L-Glutamine + HCO3- + H2O <=> 2 ADP + Orthophosphate + L-Glutamate + Carbamoyl phosphate (R00575, EC 6.3.5.5). Catalysed by carbamoyl-phosphate synthase large subunit: carB (BAA_4048); carbamoyl-phosphate synthase small subunit: BAA_4049.
Step 3: Carbamoyl phosphate <=> L-Citrulline. Carbamoyl phosphate + L-Ornithine <=> Orthophosphate + L-Citrulline (R01398, EC 2.1.3.3). Catalysed by ornithine carbamoyltransferase: argF (BAA_4372).
Step 4: L-Citrulline <=> N-(L-Arginino)succinate. ATP + L-Citrulline + L-Aspartate <=> AMP + Diphosphate + N-(L-Arginino)succinate (R01954, EC 6.3.4.5). Catalysed by argininosuccinate synthase: argG (BAA_4891).
Step 5: N-(L-Arginino)succinate <=> L-Arginine. N-(L-Arginino)succinate <=> Fumarate + L-Arginine (R01086, EC 4.3.2.1). Catalysed by argininosuccinate lyase: argH1 (BAA_3633), argH2 (BAA_4890).
Step 6: L-Arginine <=> CO2 + Ammonia. Reaction R13308. No gene is listed for this step.

Reaction sequence 20 (genes listed for only part of it):
Step 1: D-Glucose 1-phosphate <=> ADP-glucose. ATP + D-Glucose 1-phosphate <=> Diphosphate + ADP-glucose (R00948, EC 2.7.7.27). Catalysed by glucose-1-phosphate adenylyltransferase: glgD (BAA_5133), glgC (BAA_5134).
Step 2: ADP-glucose <=> Amylose. ADP-glucose + Amylose <=> ADP + Amylose (R02421, EC 2.4.1.21). Catalysed by starch synthase: glgA (BAA_5132).
Step 3: Amylose <=> Starch (R02110, EC 2.4.1.18). Catalysed by 1,4-alpha-glucan branching enzyme: glgB (BAA_5135).
Step 4: Starch <=> Maltodextrin. Reaction R11261. No gene is listed for this step.
Step 5: Maltodextrin <=> 1-alpha-D-[(1->4)-alpha-D-Glucosyl](n-1)-alpha-D-glucopyranoside. Reaction R01824. No gene is listed for this step.
Step 6: 1-alpha-D-[(1->4)-alpha-D-Glucosyl](n-1)-alpha-D-glucopyranoside <=> alpha,alpha-Trehalose. Reaction R11256. No gene is listed for this step.

Reaction sequence 21 (genes listed for only part of it):
Step 1: D-Glucose 6-phosphate <=> 3-Dehydro-D-glucose 6-phosphate. D-Glucose 6-phosphate + NAD+ <=> 3-Dehydro-D-glucose 6-phosphate + NADH + H+ (R10519, EC 1.1.1.361). Catalysed by glucose-6-phosphate 3-dehydrogenase: BAA_3320.
Step 2: 3-Dehydro-D-glucose 6-phosphate <=> Kanosamine 6-phosphate. Reaction R10698. No gene is listed for this step.
Step 3: Kanosamine 6-phosphate <=> Kanosamine. Kanosamine 6-phosphate + H2O <=> Kanosamine + Orthophosphate (R10547, EC 3.1.3.92). Catalysed by kanosamine-6-phosphate phosphatase: BAA_3321.

Further reactions:
3-Oxo-OPC8-CoA <=> OPC6-CoA. OPC6-CoA + Acetyl-CoA <=> CoA + 3-Oxo-OPC8-CoA (R07891, EC 2.3.1.16). Catalysed by acetyl-CoA acyltransferase: BAA_5280.
3-Oxo-OPC6-CoA <=> OPC4-CoA. OPC4-CoA + Acetyl-CoA <=> CoA + 3-Oxo-OPC6-CoA (R07895, EC 2.3.1.16). Catalysed by acetyl-CoA acyltransferase: BAA_5280.
3-Oxo-OPC4-CoA <=> (+)-7-Isojasmonic acid CoA. (+)-7-Isojasmonic acid CoA + Acetyl-CoA <=> CoA + 3-Oxo-OPC4-CoA (R07899, EC 2.3.1.16). Catalysed by acetyl-CoA acyltransferase: BAA_5280.
Acetyl-CoA <=> Acetoacetyl-CoA. 2 Acetyl-CoA <=> CoA + Acetoacetyl-CoA (R00238, EC 2.3.1.16, 2.3.1.9). Catalysed by acetyl-CoA C-acetyltransferase: BAA_3715, BAA_4262, BAA_5614; acetyl-CoA acyltransferase: BAA_5280.
2-Phosphoglycolate <=> Glycolate. 2-Phosphoglycolate + H2O <=> Glycolate + Orthophosphate (R01334, EC 3.1.3.18). Catalysed by phosphoglycolate phosphatase: BAA_0380, BAA_2282, BAA_2295.
Glycolate + Oxygen <=> Glyoxylate + Hydrogen peroxide (R00475, EC 1.1.3.15). Catalysed by glycolate dehydrogenase FAD-linked subunit: glcD (BAA_1376); glycolate dehydrogenase iron-sulfur subunit: BAA_1375.
Hydrogen peroxide <=> Oxygen. 2 Hydrogen peroxide <=> Oxygen + 2 H2O (R00009, EC 1.11.1.6). Catalysed by catalase: BAA_0951, katB (BAA_1241), BAA_3080, BAA_3214.
Glycine <=> L-Serine. 5,10-Methylenetetrahydrofolate + Glycine + H2O <=> Tetrahydrofolate + L-Serine (R00945, EC 2.1.2.1). Catalysed by glycine hydroxymethyltransferase: glyA (BAA_5586).
Hydroxypyruvate <=> D-Glycerate. D-Glycerate + NAD+ <=> Hydroxypyruvate + NADH + H+ (R01388, EC 1.1.1.81). Catalysed by glyoxylate/hydroxypyruvate/2-ketogluconate reductase: BAA_5171.
Hydroxypyruvate <=> D-Glycerate. D-Glycerate + NADP+ <=> Hydroxypyruvate + NADPH + H+ (R01392, EC 1.1.1.79, 1.1.1.81). Catalysed by glyoxylate/hydroxypyruvate/2-ketogluconate reductase: BAA_5171.
Glycine <=> Ammonia. Glycine + Tetrahydrofolate + NAD+ <=> 5,10-Methylenetetrahydrofolate + Ammonia + CO2 + NADH + H+ (R01221, EC 1.4.1.27). Catalysed by glycine cleavage system P protein (glycine dehydrogenase) subunit 1: yqhJ (BAA_4466); glycine cleavage system P protein (glycine dehydrogenase) subunit 2: yqhK (BAA_4465); dihydrolipoyl dehydrogenase: acoL (BAA_2836), pdhD (BAA_4204), bfmbC (BAA_4404); glycine cleavage system T protein (aminomethyltransferase): gcvT (BAA_4467); glycine cleavage system H protein: gcvH (BAA_5263).
2-Methoxy-6-all-trans-polyprenyl-1,4-benzoquinol <=> 5-Methoxy-2-methyl-3-(all-trans-polyprenyl)benzene-1,4-diol. S-Adenosyl-L-methionine + 2-Methoxy-6-all-trans-polyprenyl-1,4-benzoquinol <=> S-Adenosyl-L-homocysteine + 5-Methoxy-2-methyl-3-(all-trans-polyprenyl)benzene-1,4-diol (R09737, EC 2.1.1.201). Catalysed by demethylmenaquinone methyltransferase / 2-methoxy-6-polyprenyl-1,4-benzoquinol methylase: menG.
3,4-Dihydroxy-L-phenylalanine <=> 4,5-seco-Dopa. 3,4-Dihydroxy-L-phenylalanine + Oxygen <=> 4,5-seco-Dopa (R08836, EC 1.13.11.-). Catalysed by 4,5-DOPA dioxygenase extradiol: BAA_1928.
D-Mannose 6-phosphate <=> D-Mannose 1-phosphate (R01818, EC 5.4.2.8). Catalysed by mannose-1-phosphate guanylyltransferase / phosphomannomutase: BAA_4510.
D-Mannose 1-phosphate <=> GDP-mannose. GTP + D-Mannose 1-phosphate <=> Diphosphate + GDP-mannose (R00885, EC 2.7.7.13). Catalysed by mannose-1-phosphate guanylyltransferase / phosphomannomutase: BAA_4510.
L-Galactose <=> L-Galactono-1,4-lactone. L-Galactose + NAD+ <=> L-Galactono-1,4-lactone + NADH + H+ (R07675, EC 1.1.1.122). Catalysed by D-threo-aldose 1-dehydrogenase: BAA_3496, BAA_5090.
Anthraniloyl-CoA <=> 2-Methylquinolin-4-ol. Anthraniloyl-CoA + 2 Malonyl-CoA <=> 2-Methylquinolin-4-ol + 3 CO2 + 3 CoA (R12049, EC 2.3.1.-). Catalysed by acyl carrier protein: acpP (BAA_4012).
Indoleglycerol phosphate <=> Indole. Indoleglycerol phosphate <=> Indole + D-Glyceraldehyde 3-phosphate (R02340, EC 4.2.1.20). Catalysed by tryptophan synthase alpha chain: trpA; tryptophan synthase beta chain: trpB.
L-Methionine <=> S-Adenosyl-L-methionine. Orthophosphate + Diphosphate + S-Adenosyl-L-methionine <=> ATP + L-Methionine + H2O (R00177, EC 2.5.1.6). Catalysed by S-adenosylmethionine synthetase: metK (BAA_5031).
L-4-Hydroxyphenylglycine + L-Arginine + L-Serine <=> Nocardicin G. 5 ATP + 3 L-4-Hydroxyphenylglycine + L-Arginine + L-Serine + H2O <=> 5 AMP + 5 Diphosphate + Nocardicin G + L-4-Hydroxyphenylglycyl-L-arginine (R10880). Catalysed by MbtH protein: BAA_2431.
Chorismate <=> Prephenate (R01715, EC 5.4.99.5). Catalysed by 3-deoxy-7-phosphoheptulonate synthase / chorismate mutase: BAA_3012.
Prephenate <=> Phenylpyruvate. Prephenate <=> Phenylpyruvate + H2O + CO2 (R01373, EC 4.2.1.51). Catalysed by prephenate dehydratase: pheA (BAA_4683).
Phenylpyruvate <=> L-Phenylalanine. L-Phenylalanine + 2-Oxoglutarate <=> Phenylpyruvate + L-Glutamate (R00694, EC 2.6.1.1, 2.6.1.9). Catalysed by aspartate aminotransferase: aspB (BAA_1635); histidinol-phosphate aminotransferase: hisC1, hisC2.
Fe-coproporphyrin III <=> Heme. Fe-coproporphyrin III + 2 S-Adenosyl-L-methionine <=> Heme + 2 CO2 + 2 5'-Deoxyadenosine + 2 L-Methionine (R12002, EC 1.3.98.6). Catalysed by AdoMet-dependent heme synthase: BAA_1941.
Fe-coproporphyrin III <=> Heme. Fe-coproporphyrin III + 2 Hydrogen peroxide <=> Heme + 2 CO2 + 4 H2O (R11522, EC 1.3.98.5). Catalysed by hydrogen peroxide-dependent heme synthase: BAA_5664.
L-Arogenate <=> L-Phenylalanine. L-Arogenate <=> L-Phenylalanine + H2O + CO2 (R00691, EC 4.2.1.51). Catalysed by prephenate dehydratase: pheA.
trans,trans-Farnesyl diphosphate <=> di-trans,poly-cis-Undecaprenyl diphosphate. trans,trans-Farnesyl diphosphate + 8 Isopentenyl diphosphate <=> di-trans,poly-cis-Undecaprenyl diphosphate + 8 Diphosphate (R06447, EC 2.5.1.31). Catalysed by undecaprenyl diphosphate synthase: uppS (BAA_3984).
trans,trans-Farnesyl diphosphate <=> all-trans-Heptaprenyl diphosphate. trans,trans-Farnesyl diphosphate + 4 Isopentenyl diphosphate <=> all-trans-Heptaprenyl diphosphate + 4 Diphosphate (R09247, EC 2.5.1.30). Catalysed by heptaprenyl diphosphate synthase component 1: BAA_1602; heptaprenyl diphosphate synthase component 2: hepT (BAA_1604).
Acyl-carrier protein + Malonyl-CoA <=> Malonyl-[acyl-carrier protein]. Malonyl-CoA + Acyl-carrier protein <=> CoA + Malonyl-[acyl-carrier protein] (R01626, EC 2.3.1.39). Catalysed by [acyl-carrier-protein] S-malonyltransferase: fabD (BAA_4014).
Acetyl-CoA <=> Malonyl-CoA. ATP + Acetyl-CoA + HCO3- <=> ADP + Orthophosphate + Malonyl-CoA (R00742, EC 6.4.1.2). Catalysed by acetyl-CoA carboxylase, biotin carboxylase subunit: BAA_2607, accC (BAA_4425); acetyl-CoA carboxylase carboxyl transferase subunit alpha: accA (BAA_4856); acetyl-CoA carboxylase carboxyl transferase subunit beta: accD (BAA_4857); acetyl-CoA carboxylase biotin carboxyl carrier protein: BAA_2608, accB (BAA_4426).
Acetaldehyde <=> Acetate. Acetaldehyde + NAD+ + H2O <=> Acetate + NADH + H+ (R00710, EC 1.2.1.3). Catalysed by aldehyde dehydrogenase (NAD+): BAA_1364, BAA_2893, dhaS (BAA_3638).
Acetate <=> Acetyl-CoA. ATP + Acetate + CoA <=> AMP + Diphosphate + Acetyl-CoA (R00235, EC 6.2.1.1). Catalysed by acetyl-CoA synthetase: BAA_2612, BAA_4907, acsA (BAA_4926).
Propanoyl-CoA + Acetyl-CoA <=> 2-Methylacetoacetyl-CoA. Propanoyl-CoA + Acetyl-CoA <=> CoA + 2-Methylacetoacetyl-CoA (R00927, EC 2.3.1.16). Catalysed by acetyl-CoA acyltransferase: BAA_5280.
Malonyl-CoA <=> Dodecanoyl-[acyl-carrier protein]. Malonyl-CoA + Acetyl-CoA <=> Dodecanoyl-[acyl-carrier protein] (R11671). Catalysed by 3-oxoacyl-[acyl-carrier protein] reductase: BAA_1917, BAA_3253, BAA_3639, BAA_3947, fabG (BAA_4013), BAA_4885; enoyl-[acyl-carrier protein] reductase I: fabI (BAA_1308); [acyl-carrier-protein] S-malonyltransferase: fabD.
L-Aspartate <=> Oxaloacetate. L-Aspartate + 2-Oxoglutarate <=> Oxaloacetate + L-Glutamate (R00355, EC 2.6.1.1). Catalysed by aspartate aminotransferase: aspB.
Oxaloacetate <=> Phosphoenolpyruvate. ATP + Oxaloacetate <=> ADP + Phosphoenolpyruvate + CO2 (R00341, EC 4.1.1.49). Catalysed by phosphoenolpyruvate carboxykinase (ATP): pckA (BAA_5034).
sn-Glycerol 1-phosphate <=> Heptaprenylglyceryl phosphate. sn-Glycerol 1-phosphate + all-trans-Heptaprenyl diphosphate <=> Heptaprenylglyceryl phosphate + Diphosphate (R12699, EC 2.5.1.-). Catalysed by heptaprenylglyceryl phosphate synthase: BAA_0358.
Heptaprenylglycerol <=> Diacetylheptaprenylglycerol. Heptaprenylglycerol + 2 Acetyl-CoA <=> Diacetylheptaprenylglycerol + 2 CoA (R12701, EC 2.3.1.-). Catalysed by heptaprenylglycerol acetyltransferase: BAA_5419.
Pyruvate <=> Phosphoenolpyruvate. ATP + Pyruvate <=> ADP + Phosphoenolpyruvate (R00200, EC 2.7.1.40). Catalysed by pyruvate kinase: pykA1 (BAA_3417), pyk (BAA_4854).
Pyruvate <=> Acetyl-CoA. Pyruvate + CoA + NAD+ <=> Acetyl-CoA + CO2 + NADH + H+ (R00209, EC 1.2.1.104). Catalysed by pyruvate dehydrogenase E1 component subunit alpha: pdhA (BAA_4207); pyruvate dehydrogenase E1 component subunit beta: pdhB (BAA_4206); dihydrolipoyl dehydrogenase: acoL, pdhD, bfmbC; pyruvate dehydrogenase E2 component (dihydrolipoyllysine-residue acetyltransferase): acoC (BAA_2837), pdhC (BAA_4205).
Pyruvate <=> Acetyl-CoA. 2 Reduced ferredoxin + Acetyl-CoA + CO2 + 2 H+ <=> 2 Oxidized ferredoxin + Pyruvate + CoA (R01196, EC 1.2.7.11). Catalysed by 2-oxoglutarate/2-oxoacid ferredoxin oxidoreductase subunit alpha: BAA_3935; 2-oxoglutarate/2-oxoacid ferredoxin oxidoreductase subunit beta: BAA_3934.
Dopamine <=> 3,4-Dihydroxyphenylacetaldehyde. Dopamine + H2O + Oxygen <=> 3,4-Dihydroxyphenylacetaldehyde + Ammonia + Hydrogen peroxide (R04300, EC 1.4.3.4). Catalysed by monoamine oxidase: BAA_1994, BAA_2089.
L-Tyrosine <=> 3-(4-Hydroxyphenyl)pyruvate. L-Tyrosine + H2O + Oxygen <=> 3-(4-Hydroxyphenyl)pyruvate + Ammonia + Hydrogen peroxide (R00729, EC 1.4.3.2). Catalysed by L-amino-acid oxidase: BAA_1994, BAA_2089.
L-Tyrosine <=> 3-(4-Hydroxyphenyl)pyruvate. L-Tyrosine + 2-Oxoglutarate <=> 3-(4-Hydroxyphenyl)pyruvate + L-Glutamate (R00734, EC 2.6.1.1, 2.6.1.9). Catalysed by aspartate aminotransferase: aspB; histidinol-phosphate aminotransferase: hisC1, hisC2.
Dimethylallyl diphosphate <=> tRNA containing 6-isopentenyladenosine. Dimethylallyl diphosphate + tRNA adenine <=> Diphosphate + tRNA containing 6-isopentenyladenosine (R01122, EC 2.5.1.75). Catalysed by tRNA dimethylallyltransferase: miaA (BAA_3866).
Dimethylallyl diphosphate <=> 1-Hydroxy-2-methyl-2-butenyl 4-diphosphate. Dimethylallyl diphosphate + 2 Oxidized ferredoxin + H2O <=> 1-Hydroxy-2-methyl-2-butenyl 4-diphosphate + 2 Reduced ferredoxin + 2 H+ (R08210, EC 1.17.7.4). Catalysed by 4-hydroxy-3-methylbut-2-en-1-yl diphosphate reductase: ispH.
Menaquinone <=> Menaquinol. Menaquinone + H+ + NADH <=> Menaquinol + NAD+ (R02964, EC 1.6.5.2). Catalysed by NAD(P)H dehydrogenase (quinone): BAA_3392, BAA_5227.
Isochorismate <=> (2S,3S)-2,3-Dihydro-2,3-dihydroxybenzoate. Isochorismate + H2O <=> (2S,3S)-2,3-Dihydro-2,3-dihydroxybenzoate + Pyruvate (R03037, EC 3.3.2.1). Catalysed by bifunctional isochorismate lyase / aryl carrier protein: bacB (BAA_2429).
(2S,3S)-2,3-Dihydro-2,3-dihydroxybenzoate <=> 2,3-Dihydroxybenzoate. (2S,3S)-2,3-Dihydro-2,3-dihydroxybenzoate + NAD+ <=> 2,3-Dihydroxybenzoate + NADH + H+ (R01505, EC 1.3.1.28). Catalysed by 2,3-dihydro-2,3-dihydroxybenzoate dehydrogenase: bacA (BAA_2426).
2,3-Dihydroxybenzoate <=> Enterochelin. 6 ATP + 3 2,3-Dihydroxybenzoate + 3 L-Serine <=> Enterochelin + 6 AMP + 6 Diphosphate (R07644, EC 6.3.2.14). Catalysed by bifunctional isochorismate lyase / aryl carrier protein: bacB; 2,3-dihydroxybenzoate---[aryl-carrier protein] ligase: bacE (BAA_2428).
Phylloquinol <=> Phylloquinone. Phylloquinone + NADH + H+ <=> Phylloquinol + NAD+ (R03816, EC 1.6.5.2). Catalysed by NAD(P)H dehydrogenase (quinone): BAA_3392, BAA_5227.
(S)-2-Acetolactate <=> (R)-Acetoin. (S)-2-Acetolactate <=> (R)-Acetoin + CO2 (R02948, EC 4.1.1.5). Catalysed by acetolactate decarboxylase: alsD (BAA_0973).
L-Valine <=> 3-Methyl-2-oxobutanoic acid. L-Valine + H2O + NAD+ <=> 3-Methyl-2-oxobutanoic acid + Ammonia + NADH + H+ (R01434, EC 1.4.1.9). Catalysed by leucine dehydrogenase: BAA_4406.
L-Isoleucine <=> (S)-3-Methyl-2-oxopentanoic acid. L-Isoleucine + NAD+ + H2O <=> (S)-3-Methyl-2-oxopentanoic acid + Ammonia + NADH + H+ (R02196, EC 1.4.1.9). Catalysed by leucine dehydrogenase: BAA_4406.
2-Oxoglutarate <=> Succinyl-CoA. 2 Reduced ferredoxin + Succinyl-CoA + CO2 + 2 H+ <=> 2 Oxidized ferredoxin + 2-Oxoglutarate + CoA (R01197, EC 1.2.7.11, 1.2.7.3). Catalysed by 2-oxoglutarate/2-oxoacid ferredoxin oxidoreductase subunit alpha: BAA_3935; 2-oxoglutarate/2-oxoacid ferredoxin oxidoreductase subunit beta: BAA_3934.
2-Oxoglutarate <=> Succinyl-CoA. 2-Oxoglutarate + CoA + NAD+ <=> Succinyl-CoA + CO2 + NADH + H+ (R08549, EC 1.2.1.105). Catalysed by 2-oxoglutarate dehydrogenase E1 component: odhA (BAA_1344); dihydrolipoyl dehydrogenase: acoL, pdhD, bfmbC; 2-oxoglutarate dehydrogenase E2 component (dihydrolipoamide succinyltransferase): odhB (BAA_1343).
L-Glutamate <=> 2-Oxoglutarate. 2 L-Glutamate + NADP+ <=> L-Glutamine + 2-Oxoglutarate + NADPH + H+ (R00114, EC 1.4.1.13). Catalysed by glutamate synthase (NADPH) large chain: BAA_0592.
L-Glutamate <=> L-Glutamyl 5-phosphate. ATP + L-Glutamate <=> ADP + L-Glutamyl 5-phosphate (R00239, EC 2.7.2.11). Catalysed by glutamate 5-kinase: proB (BAA_3047).
L-Glutamate <=> N-Acetyl-L-glutamate. Acetyl-CoA + L-Glutamate <=> CoA + N-Acetyl-L-glutamate (R00259, EC 2.3.1.1). Catalysed by amino-acid N-acetyltransferase: BAA_0939; glutamate N-acetyltransferase / amino-acid N-acetyltransferase: argJ (BAA_4375).
N-Acetyl-L-glutamate <=> N-Acetyl-L-glutamate 5-phosphate. ATP + N-Acetyl-L-glutamate <=> ADP + N-Acetyl-L-glutamate 5-phosphate (R02649, EC 2.7.2.8). Catalysed by acetylglutamate kinase: argB (BAA_4374).
L-Glutamate + L-Aspartate 4-semialdehyde <=> 2-Oxoglutarate + L-2,4-Diaminobutanoate (R06977, EC 2.6.1.76). Catalysed by diaminobutyrate-2-oxoglutarate transaminase: BAA_3347.
Uroporphyrinogen I <=> Coproporphyrinogen I. Uroporphyrinogen I <=> Coproporphyrinogen I + 4 CO2 (R04972, EC 4.1.1.37). Catalysed by uroporphyrinogen decarboxylase: hemE.
Coproporphyrinogen III <=> Coproporphyrin III. Coproporphyrinogen III + 3 Oxygen <=> Coproporphyrin III + 3 Hydrogen peroxide (R04178, EC 1.3.3.15). Catalysed by protoporphyrinogen/coproporphyrinogen III oxidase: hemY1, hemY2.
Heme <=> Heme O. Heme + H2O + trans,trans-Farnesyl diphosphate <=> Heme O + Diphosphate (R07411, EC 2.5.1.141). Catalysed by heme o synthase: BAA_4180.
Heme O <=> Heme A. Heme O + H2O + 2 Acceptor <=> Heme A + 2 Reduced acceptor (R07412, EC 1.17.99.9). Catalysed by heme a synthase: ctaA (BAA_4181).
Heme <=> 5-Oxo-delta-bilirubin. Heme + 5 Reduced acceptor + 4 Oxygen <=> 5-Oxo-delta-bilirubin + Fe2+ + Formaldehyde + 5 Acceptor + 4 H2O (R10468, EC 1.14.99.48). Catalysed by heme oxygenase (staphylobilin-producing): BAA_3041, isdG (BAA_4795).
3-Phospho-D-glycerate <=> 3-Phospho-D-glyceroyl phosphate. ATP + 3-Phospho-D-glycerate <=> ADP + 3-Phospho-D-glyceroyl phosphate (R01512, EC 2.7.2.3). Catalysed by phosphoglycerate kinase: pgk (BAA_5397).
3-Phospho-D-glycerate <=> 3-Phosphonooxypyruvate. 3-Phospho-D-glycerate + NAD+ <=> 3-Phosphonooxypyruvate + NADH + H+ (R01513, EC 1.1.1.95). Catalysed by D-3-phosphoglycerate dehydrogenase / 2-oxoglutarate reductase: BAA_3355.
L-Serine <=> Pyruvate. L-Serine <=> Pyruvate + Ammonia (R00220, EC 4.3.1.17, 4.3.1.19). Catalysed by L-serine dehydratase: sdaAA1 (BAA_3344), sdaAB1 (BAA_3345), sdaAA2 (BAA_4382), sdaAB2 (BAA_4383); threonine dehydratase: ilvA (BAA_1923), tdcB (BAA_2526).
O-Phospho-L-serine <=> 3-Phosphonooxypyruvate. O-Phospho-L-serine + 2-Oxoglutarate <=> 3-Phosphonooxypyruvate + L-Glutamate (R04173, EC 2.6.1.52). Catalysed by phosphoserine aminotransferase: serC (BAA_3356).
L-Cystathionine <=> L-Cysteine. L-Cystathionine + H2O <=> L-Cysteine + Ammonia + 2-Oxobutanoate (R01001, EC 4.4.1.1). Catalysed by cystathionine gamma-lyase / homocysteine desulfhydrase: BAA_4620.
L-Cystathionine <=> L-Homocysteine. L-Cystathionine + H2O <=> L-Homocysteine + Ammonia + Pyruvate (R01286, EC 4.4.1.13). Catalysed by cysteine-S-conjugate beta-lyase: BAA_4500; cysteine-S-conjugate beta-lyase: BAA_5174.
L-Homocysteine <=> L-Methionine. 5-Methyltetrahydrofolate + L-Homocysteine <=> Tetrahydrofolate + L-Methionine (R00946, EC 2.1.1.13). Catalysed by 5-methyltetrahydrofolate--homocysteine methyltransferase: metH (BAA_4495); methionine synthase / methylenetetrahydrofolate reductase (NADH): BAA_4496.
2-(2'-Methylthio)ethylmalic acid <=> 3-(2'-Methylthio)ethylmalic acid (R08620, EC 4.2.1.170). Catalysed by 3-isopropylmalate/(R)-2-methylmalate dehydratase large subunit: leuC.
2-Oxo-5-methylthiopentanoic acid <=> Homomethionine. 2-Oxo-5-methylthiopentanoic acid + L-Amino acid <=> Homomethionine + 2-Oxo acid (R08622, EC 2.6.1.-). Catalysed by branched-chain amino acid aminotransferase: ilvE1, ilvE2.
L-Homocysteine <=> L-Methionine. 5-Methyltetrahydropteroyltri-L-glutamate + L-Homocysteine <=> Tetrahydropteroyltri-L-glutamate + L-Methionine (R04405, EC 2.1.1.14). Catalysed by 5-methyltetrahydropteroyltriglutamate--homocysteine methyltransferase: metE (BAA_4241).
D-Glycerate <=> 2-Phospho-D-glycerate. D-Glycerate + ATP <=> 2-Phospho-D-glycerate + ADP (R08572, EC 2.7.1.165). Catalysed by glycerate 2-kinase: BAA_2272.
2-Phospho-D-glycerate <=> Phosphoenolpyruvate. 2-Phospho-D-glycerate <=> Phosphoenolpyruvate + H2O (R00658, EC 4.2.1.11). Catalysed by enolase 1/2/3: eno (BAA_5394).
2-Phospho-D-glycerate <=> 3-Phospho-D-glycerate (R01518, EC 5.4.2.11, 5.4.2.12). Catalysed by 2,3-bisphosphoglycerate-dependent phosphoglycerate mutase: BAA_1819, BAA_2142, gpm (BAA_2544), BAA_3901, BAA_5239; 2,3-bisphosphoglycerate-independent phosphoglycerate mutase: gpmI (BAA_5395).
Ammonia <=> L-Glutamine. L-Glutamine + H2O <=> L-Glutamate + Ammonia (R00256, EC 3.5.1.2, 6.3.5.5). Catalysed by glutaminase: glsA1 (BAA_0559), glsA2 (BAA_3205); carbamoyl-phosphate synthase large subunit: carB; carbamoyl-phosphate synthase small subunit: BAA_4049; phosphoribosylformylglycinamidine synthase subunit PurQ / glutaminase: purQ (BAA_0348).
L-Proline <=> (S)-1-Pyrroline-5-carboxylate. L-Proline + NAD+ <=> (S)-1-Pyrroline-5-carboxylate + NADH + H+ (R01248, EC 1.5.1.2). Catalysed by pyrroline-5-carboxylate reductase: proC1 (BAA_3048), proC2 (BAA_3190), proC3 (BAA_4381).
L-Proline <=> (S)-1-Pyrroline-5-carboxylate. L-Proline + NADP+ <=> (S)-1-Pyrroline-5-carboxylate + NADPH + H+ (R01251, EC 1.5.1.2). Catalysed by pyrroline-5-carboxylate reductase: proC1, proC2, proC3.
L-Proline <=> (S)-1-Pyrroline-5-carboxylate. L-Proline + Quinone <=> (S)-1-Pyrroline-5-carboxylate + Hydroquinone (R01253, EC 1.5.5.2). Catalysed by proline dehydrogenase: BAA_5284.
ATP + Glycerol <=> ADP + sn-Glycerol 3-phosphate (R00847, EC 2.7.1.30). Catalysed by glycerol kinase: glpK (BAA_1120).
Links D-Glyceraldehyde and D-Glycerate. D-Glyceraldehyde + NAD+ + H2O <=> D-Glycerate + NADH + H+ (R01752, EC 1.2.1.3). Catalysed by aldehyde dehydrogenase (NAD+): BAA_1364, BAA_2893, dhaS.
Links Triacylglycerol and 1,2-Diacyl-sn-glycerol. Triacylglycerol + H2O <=> 1,2-Diacyl-sn-glycerol + Fatty acid (R02250, EC 3.1.1.3). Catalysed by triacylglycerol lipase: BAA_5129.

Name of this pathway: Biosynthesis of secondary metabolites - Bacillus anthracis A0248
KEGG pathway bai01110
